Organism: Homo sapiens
Category: Metabolic

Description
A triglyceride (TG, triacylglycerol, TAG, or triacylglyceride) is an ester derived from glycerol and three fatty acids. Triglycerides are the main constituents of body fat in humans and other animals, as well as vegetable fat. They are also present in the blood to enable the bidirectional transference of adipose fat and blood glucose from the liver, and are a major component of human skin oils. (Wikipedia) De novo biosynthesis of triglycerides is also known as the phosphatidic acid pathway, and it is mainly associated with the liver and adipose tissue. All membrane-localized enzymes are coloured dark green in the image. First, dihydroxyacetone phosphate (or glycerone phosphate) from glycolysis is used by the cytosolic enzyme glycerol-3-phosphate dehydrogenase [NAD(+)] to synthesize sn-glycerol 3-phosphate. Second, the mitochondrial outer membrane enzyme glycerol-3-phosphate acyltransferase esterifies an acyl-group to the sn-1 position of sn-glycerol 3-phosphate to form 1-acyl-sn-glycerol 3-phosphate (lysophosphatidic acid or LPA). The next three steps are localized to the endoplasmic reticulum membrane. The enzyme 1-acyl-sn-glycerol-3-phosphate acyltransferase converts LPA into phosphatidic acid (1,2-diacyl-sn-glycerol 3-phosphate) by esterifying an acyl-group to the sn-2 position of the glycerol backbone. Next, magnesium-dependent phosphatidate phosphatase catalyzes the conversion of phosphatidic acid into diacylglycerol. Last, the enzyme diacylglycerol O-acyltransferase synthesizes triacylglycerol from diacylglycerol and a fatty acyl-CoA.

Proteins
Glycerol-3-phosphate acyltransferase 1, mitochondrial (GPAM, Q9HCL2); Glycerol-3-phosphate dehydrogenase [NAD(+)], cytoplasmic (GPD1, P21695); 1-acyl-sn-glycerol-3-phosphate acyltransferase alpha (AGPAT1, Q99943); Diacylglycerol O-acyltransferase 1 (DGAT1, O75907); Phosphatidate phosphatase LPIN1 (LPIN1, Q14693)

Metabolites
Coenzyme A; DG(i-21:0/19:0/0:0); Dihydroxyacetone phosphate; Glycerol 3-phosphate; Hydrogen Ion; Isoheneicosanoyl-CoA; LPA(i-21:0/0:0); NAD; NADH; Nonadecanoyl-CoA; PA(i-21:0/19:0); Phosphate; TG(i-21:0/19:0/14:0); Tetradecanoyl-CoA; Water

Reactions and transport
1. NADH + Dihydroxyacetone phosphate + Hydrogen Ion => NAD + Glycerol 3-phosphate; enzyme: Glycerol-3-phosphate dehydrogenase [NAD(+)], cytoplasmic (GPD1)
2. Isoheneicosanoyl-CoA + Glycerol 3-phosphate => Coenzyme A + LPA(i-21:0/0:0); enzyme: Glycerol-3-phosphate acyltransferase 1, mitochondrial (GPAM)
3. Nonadecanoyl-CoA + LPA(i-21:0/0:0) => Coenzyme A + PA(i-21:0/19:0); enzyme: 1-acyl-sn-glycerol-3-phosphate acyltransferase alpha (AGPAT1)
4. PA(i-21:0/19:0) + Water => DG(i-21:0/19:0/0:0) + Phosphate; enzyme: Phosphatidate phosphatase LPIN1 (LPIN1)
5. DG(i-21:0/19:0/0:0) + Tetradecanoyl-CoA => Coenzyme A + TG(i-21:0/19:0/14:0); enzyme: Diacylglycerol O-acyltransferase 1 (DGAT1)

Linked pathways
Glycolysis via Dihydroxyacetone phosphate

References
PMID 18238778, PMID 21873652, PMID 16214399, PMID 8944226, PMID 24549054, PMID 7772607, PMID 14702039, PMID 17974005

Pathway: De Novo Triacylglycerol Biosynthesis TG(i-21:0/19:0/14:0) (SMP0040943, PW041847)